# Other glycan degradation - Xanthomonas citri pv. citri mf20
KEGG pathway xcf00511
Organism: Xanthomonas citri pv. citri mf20 (Prokaryotes > Bacteria > other Gammaproteobacteria > Xanthomonas)
Projected from a reference pathway through KEGG orthologs, so not all of it need apply to this organism.
Class: Metabolism > Glycan biosynthesis and metabolism

[Genes]
  J172_01443: beta-galactosidase [K01190; EC 3.2.1.23]
  J172_00820: Beta-galactosidase/beta-glucuronidase [K01190; EC 3.2.1.23]
  J172_04421: Beta-galactosidase/beta-glucuronidase [K01190; EC 3.2.1.23]
  J172_03251: N-acetyl-beta-hexosaminidase [K12373; EC 3.2.1.52]
  J172_03252: beta-mannosidase [K01192; EC 3.2.1.25]
  J172_01441: Alpha-L-fucosidase [K01206; EC 3.2.1.51]
  J172_03249: Alpha-L-fucosidase [K01206; EC 3.2.1.51]
  J172_01920: hypothetical protein [K15923; EC 3.2.1.51]
  J172_03268: asparaginase [K01444; EC 3.5.1.26]
  J172_01303: O-Glycosyl hydrolase [K01201; EC 3.2.1.45]
